One subsystem of MG1363_20190628_active_subnetwork (SystemsBioinformatics/ecmtool), a genome-scale metabolic model of Lactococcus cremoris subsp. cremoris MG1363: 6 reactions and 6 genes.

1. Isoleucyl tRNA synthetase
   L_Isoleucine + ATP + tRNA Ile => Diphosphate + L Isoleucyl tRNA Ile + H + AMP  (cytosol)
   Genes: ileS [llmg_2053]

2. 2 aceto 2 hydroxybutanoate synthase, EC 2.2.1.6
   Pyruvate + H + 2_Oxobutanoate => CO2 + S 2 Aceto 2 hydroxybutanoate  (cytosol)
   Genes: als [llmg_1309]

3. ketol acid reductoisomerase 2 Acetolactate, EC 1.1.1.86
   S 2 Aceto 2 hydroxybutanoate + H + Nicotinamide adenine dinucleotide phosphate reduced <=> R 2 3 Dihydroxy 3 methylpentanoate + Nicotinamide adenine dinucleotide phosphate  (cytosol)
   Genes: ilvC [llmg_1277]

4. Dihydroxy acid dehydratase 2 3 dihydroxy 3 methylpentanoate, EC 4.2.1.9
   R 2 3 Dihydroxy 3 methylpentanoate => H2O + S 3 Methyl 2 oxopentanoate  (cytosol)
   Genes: ilvD [llmg_1280]

5. isoleucine transaminase, EC 2.6.1.42
   2_Oxoglutarate + L_Isoleucine <=> L_Glutamate + S 3 Methyl 2 oxopentanoate  (cytosol)
   Genes: ilvE [llmg_1181]

6. Valyl tRNA synthetase
   tRNA Val + L_Valine + ATP => Diphosphate + L Valyl tRNA Val + H + AMP  (cytosol)
   Genes: valS [llmg_2455]

Subsystem: Valine and isoleucine biosynthesis